Lactobacillus crispatus strain VMC1 (Tjmoutinho/Lactobacillus): Glycolysis / Gluconeogenesis
Organism: Lactobacillus crispatus
17 reactions and 21 genes.
The model file names no subsystems; reactions are grouped by the subsystem or pathway that their identifiers have in BiGG, VMH, KEGG or MetaCyc, so a group may be only a fragment of its pathway.

reaction | equation | compartment | EC | gene rule | PMID
rxn00247_c: ATP:oxaloacetate carboxy-lyase (transphosphorylating;phosphoenolpyruvate-forming) | ATP + Oxaloacetate => ADP + CO2 + Phosphoenolpyruvate | cytosol | 4.1.1.49 | 47770__SBML_DOTSBML_DOT__peg.1732 | -
rxn00519_c: ITP:oxaloacetate carboxy-lyase (adding ITP; phosphoenolpyruvate-forming) | Oxaloacetate + ITP <=> CO2 + Phosphoenolpyruvate + IDP | cytosol | 4.1.1.32 | 47770__SBML_DOTSBML_DOT__peg.569 | -
rxn00148_c: ATP:pyruvate 2-O-phosphotransferase | ATP + Pyruvate <=> ADP + Phosphoenolpyruvate + H+ | cytosol | 2.7.1.40 | 47770__SBML_DOTSBML_DOT__peg.235 | -
rxn00459_c: 2-phospho-D-glycerate hydro-lyase (phosphoenolpyruvate-forming) | 2-Phospho-D-glycerate <=> H2O + Phosphoenolpyruvate | cytosol | 4.2.1.11 | 47770__SBML_DOTSBML_DOT__peg.173 | -
rxn03482_c: Salicin 6-phosphate glucohydrolase | H2O + Salicin-6P => beta-D-Glucose 6-phosphate + Saligenin | cytosol | 3.2.1.86 | (47770__SBML_DOTSBML_DOT__peg.1699 or 47770__SBML_DOTSBML_DOT__peg.679 or 47770__SBML_DOTSBML_DOT__peg.797) or (47770__SBML_DOTSBML_DOT__peg.1699 or 47770__SBML_DOTSBML_DOT__peg.679 or 47770__SBML_DOTSBML_DOT__peg.797) | -
rxn02380_c: beta-D-Glucose 6-phosphate ketol-isomerase | beta-D-Glucose 6-phosphate <=> D-fructose-6-phosphate | cytosol | 5.3.1.9 | 47770__SBML_DOTSBML_DOT__peg.1186 | -
rxn01977_c: alpha-D-Glucose 6-phosphate ketol-isomerase | D-glucose-6-phosphate <=> beta-D-Glucose 6-phosphate | cytosol | 5.1.3.15, 5.3.1.9 | 47770__SBML_DOTSBML_DOT__peg.1186 | -
rxn00781_c: D-Glyceraldehyde-3-phosphate:NAD+ oxidoreductase(phosphorylating) | NAD + Phosphate + Glyceraldehyde3-phosphate <=> NADH + H+ + 1,3-Bisphospho-D-glycerate | cytosol | 1.2.1.12, 1.2.1.59 | 47770__SBML_DOTSBML_DOT__peg.2065 | -
rxn01100_c: ATP:3-phospho-D-glycerate 1-phosphotransferase | ATP + 3-Phosphoglycerate <=> ADP + 1,3-Bisphospho-D-glycerate | cytosol | 2.7.2.3 | 47770__SBML_DOTSBML_DOT__peg.2066 | -
rxn00305_c: GTP:oxaloacetate carboxy-lyase (adding GTP;phosphoenolpyruvate-forming) | Oxaloacetate + GTP => CO2 + GDP + Phosphoenolpyruvate | cytosol | 4.1.1.32 | 47770__SBML_DOTSBML_DOT__peg.569 | -
rxn00499_c: (S)-Lactate:NAD+ oxidoreductase | NAD + L-Lactate <=> NADH + Pyruvate + H+ | cytosol | 1.1.1.27 | (47770__SBML_DOTSBML_DOT__peg.1711 or 47770__SBML_DOTSBML_DOT__peg.2151 or 47770__SBML_DOTSBML_DOT__peg.763) or (47770__SBML_DOTSBML_DOT__peg.1711 or 47770__SBML_DOTSBML_DOT__peg.2151 or 47770__SBML_DOTSBML_DOT__peg.763) | -
rxn00747_c: D-glyceraldehyde-3-phosphate aldose-ketose-isomerase | Glyceraldehyde3-phosphate <=> Glycerone-phosphate | cytosol | 5.3.1.1 | 47770__SBML_DOTSBML_DOT__peg.2067 | -
rxn03481_c: Arbutin 6-phosphate glucohydrolase | H2O + Arbutin-6P => Quinol + beta-D-Glucose 6-phosphate | cytosol | 3.2.1.86 | (47770__SBML_DOTSBML_DOT__peg.1699 or 47770__SBML_DOTSBML_DOT__peg.679 or 47770__SBML_DOTSBML_DOT__peg.797) or (47770__SBML_DOTSBML_DOT__peg.1699 or 47770__SBML_DOTSBML_DOT__peg.679 or 47770__SBML_DOTSBML_DOT__peg.797) | -
rxn01106_c: 2-Phospho-D-glycerate 2,3-phosphomutase | 2-Phospho-D-glycerate <=> 3-Phosphoglycerate | cytosol | 5.4.2.1, 5.4.2.11, 5.4.2.12 | 47770__SBML_DOTSBML_DOT__peg.1448 or 47770__SBML_DOTSBML_DOT__peg.510 | -
rxn00543_c: Ethanol:NAD+ oxidoreductase | NAD + Ethanol <=> NADH + H+ + Acetaldehyde | cytosol | 1.1.1.1, 1.1.1.71 | (47770__SBML_DOTSBML_DOT__peg.2028 or 47770__SBML_DOTSBML_DOT__peg.2029 or 47770__SBML_DOTSBML_DOT__peg.825) or (47770__SBML_DOTSBML_DOT__peg.2028 or 47770__SBML_DOTSBML_DOT__peg.2029 or 47770__SBML_DOTSBML_DOT__peg.825) | -
rxn00704_c: alpha-D-Glucose 1-phosphate 1,6-phosphomutase | Glucose-1-phosphate <=> D-glucose-6-phosphate | cytosol | 5.4.2.2, 5.4.2.5 | 47770__SBML_DOTSBML_DOT__peg.140 | -
rxn01171_c: D-glucose 1-epimerase | D-Glucose <=> beta-D-Glucose | cytosol | 5.1.3.3 | 47770__SBML_DOTSBML_DOT__peg.1670 | -